One subsystem of Path2Models BMID000000141366, a genome-scale metabolic model of Staphylococcus saprophyticus subsp. saprophyticus (strain ATCC 15305 / DSM 20229): 1 reaction and 1 gene.
The model assigns no subsystems; reactions are grouped by the KEGG pathway of their KEGG reaction, so a group may be only a fragment of its pathway. Arrows are two-way because the pipeline did not curate directions.

- sedoheptulose 7-phosphate(2-) + 1-deoxy-1-imino-D-erythrose 4-phosphate <=> 3-amino-3-deoxy-D-fructose 6-phosphate + D-ribose 5-phosphate in the intracellular. sedoheptulose-7-phosphate:D-glyceraldehyde-3-phosphate glycolaldehydetransferase (EC 2.2.1.-, 2.2.1.1), encoded by tkt [SSP1416].

Subsystem: Biosynthesis of ansamycins